EICOSANOID METABOLISM in an organism or community that the file does not name
Subsystem of Reduced_model_CF_ZeLa_P4_Bio145 (LewisLabUCSD/iCHO3K), a genome-scale metabolic model of an organism or community that the file does not name. It holds 22 reactions and 22 genes.

reaction | equation | compartment | EC | gene rule | PMID
ALOX52: Arachidonate 5-lipoxygenase | 5-hydroperoxy-6-trans-8,11,14-cis-eicosatetraenoate → h2o + leukotriene a4 cytosol | cytosol | 1.13.11.34 | Alox5 | -
LTA4H: Leukotriene A-4 hydrolase | h2o + leukotriene a4 cytosol → 5,12-dihydroxy-6,8,10,14-eicosatetraenoic acid | cytosol | 3.3.2.6 | Lta4h | -
RE3010C: RE3010 | nicotinamide adenine dinucleotide + 5,12-dihydroxy-6,8,10,14-eicosatetraenoic acid ⇌ proton + nicotinamide adenine dinucleotide - reduced + 12-oxo-leukotriene b4 | cytosol | - | Chcr2 or LOC100752270 or Chcr1 or Cbr3 | -
LTB4DH: NADP-Dependent Leukotriene B4 12-Hydroxydehydrogenase | nicotinamide adenine dinucleotide phosphate + 5,12-dihydroxy-6,8,10,14-eicosatetraenoic acid → proton + nicotinamide adenine dinucleotide phosphate - reduced + 12-oxo-leukotriene b4 | cytosol | - | Ptgr1 | -
PGS: Prostaglandin G/H synthase | proton + 2 o2 + nicotinamide adenine dinucleotide phosphate - reduced + arachidonic acid → h2o + nicotinamide adenine dinucleotide phosphate + prostaglandin h2 | cytosol | - | Ptgs2 or Ptgs1 | -
PGESc: Prostaglandin-E Synthase | prostaglandin h2 → prostaglandin e2 | cytosol | 5.3.99.3 | Ptges3 | -
CBR2: Carbonyl reductase [NADPH] 1 | proton + nicotinamide adenine dinucleotide phosphate - reduced + prostaglandin e2 → nicotinamide adenine dinucleotide phosphate + prostaglandin f2alpha | cytosol | 1.1.1.189 | Chcr2 or LOC100752270 or Chcr1 or LOC100753466 | -
HMR_1325: HMR 1325 | nicotinamide adenine dinucleotide + prostaglandin f2alpha → proton + nicotinamide adenine dinucleotide - reduced + prostaglandin h2 | cytosol | - | - | -
PROSTGA2S: Prostaglandin A2 synthase | h2o + prostaglandin a2 ⇌ prostaglandin e2 | cytosol | - | Rpp14 or Scarf2 | -
RE3010M: RE3010 | nicotinamide adenine dinucleotide + leukotriene b4(1-) ⇌ proton + nicotinamide adenine dinucleotide - reduced + 12-oxo-leukotriene b4 | mitochondrion | - | LOC100771290 | -
RE3432M: RE3432 | proton + nicotinamide adenine dinucleotide phosphate - reduced + 10,11-dihydro-12-oxo-ltb4 ⇌ nicotinamide adenine dinucleotide phosphate + 10,11-dihydro-12-epi-leukotriene b4 | mitochondrion | - | LOC100771290 | -
RE3446M: RE3446 | coenzyme a + atp c10h12n5o13p3 + 10,11-dihydro-12-epi-leukotriene b4 ⇌ amp c10h12n5o7p + diphosphate + 10,11-dihydro-ltb4-coa | mitochondrion | - | Acsl6 or Acsl5 or Acsl3 or Acsl1 or Acsl4 | -
HMR_1264: Long-Chain-Fatty-Acid Coenzyme A Ligase | coenzyme a + atp c10h12n5o13p3 + 10,11-dihydro-leukotriene b4 ⇌ amp c10h12n5o7p + diphosphate + 10,11-dihydro-ltb4-coa | mitochondrion | - | Acsl4 or Acsbg1 or Acsl3 or Acsbg2 or Slc27a2 or Acsl1 or Acsl6 or Acsl5 | -
RE3432X: RE3432 | proton + nicotinamide adenine dinucleotide phosphate - reduced + 10,11-dihydro-12-oxo-ltb4 ⇌ nicotinamide adenine dinucleotide phosphate + 10,11-dihydro-12-epi-leukotriene b4 | peroxisome | - | LOC100771290 | -
RE3446X: RE3446 | coenzyme a + atp c10h12n5o13p3 + 10,11-dihydro-12-epi-leukotriene b4 ⇌ diphosphate + amp c10h12n5o7p + 10,11-dihydro-ltb4-coa | peroxisome | - | Acsl6 or Acsl3 or Acsl1 or Acsl4 or Slc27a2 or Acsl5 | -
HMR_1266: Long-Chain-Fatty-Acid Coenzyme A Ligase | coenzyme a + atp c10h12n5o13p3 + 10,11-dihydro-leukotriene b4 ⇌ diphosphate + amp c10h12n5o7p + 10,11-dihydro-ltb4-coa | peroxisome | - | Acsl4 or Acsbg1 or Acsl3 or Acsbg2 or Slc27a2 or Acsl1 or Acsl6 or Acsl5 | -
HMR_1102: Carbonyl Reductase (NADPH) | nicotinamide adenine dinucleotide phosphate + leukotriene b4(1-) → proton + nicotinamide adenine dinucleotide phosphate - reduced + 12-oxo-leukotriene b4 | mitochondrion | - | Cbr3 | -
HMR_1232: Carbonyl Reductase (NADPH) | proton + nicotinamide adenine dinucleotide phosphate - reduced + 10,11-dihydro-12-oxo-ltb4 → nicotinamide adenine dinucleotide phosphate + 10,11-dihydro-leukotriene b4 | mitochondrion | - | Cbr3 | -
HMR_1233: Carbonyl Reductase (NADPH) | proton + nicotinamide adenine dinucleotide phosphate - reduced + 10,11-dihydro-12-oxo-ltb4 → nicotinamide adenine dinucleotide phosphate + 10,11-dihydro-leukotriene b4 | peroxisome | - | Cbr3 | -
RE3431C: RE3431 | 10,11-dihydro-leukotriene b4 ⇌ 10,11-dihydro-12-epi-leukotriene b4 | cytosol | - | - | -
HMR_1280: Carbonyl Reductase (NADPH) | nicotinamide adenine dinucleotide phosphate + 10,11-dihydro-12-epi-leukotriene b4 ⇌ proton + nicotinamide adenine dinucleotide phosphate - reduced + 10,11-dihydro-12-oxo-ltb4 | cytosol | - | LOC100771290 or Cbr3 | -
RE3432C: RE3432 | proton + nicotinamide adenine dinucleotide phosphate - reduced + 10,11-dihydro-12-oxo-ltb4 ⇌ nicotinamide adenine dinucleotide phosphate + 10,11-dihydro-leukotriene b4 | cytosol | - | Chcr2 or LOC100752270 or Chcr1 or Cbr3 | -